One subsystem of KBase model GCF_000196255.1, a genome-scale metabolic model of Photobacterium profundum SS9: 25 reactions and 19 genes.
The model file names no subsystems; reactions are grouped by the subsystem or pathway that their identifiers have in BiGG, VMH, KEGG or MetaCyc, so a group may be only a fragment of its pathway.

- 4 H+ + UroporphyrinogenI <-> 4 CO2 + CoproporphyrinogenI in the cytosol. Uroporphyrinogen I carboxy-lyase (EC 4.1.1.37), encoded by PBPR_RS17390.
- ATP + H+ + Cob(I)yrinate diamide <-> Triphosphate + Adenosyl cobyrinate diamide in the cytosol. ATP:cob(I)yrinic acid-a,c-diamide Cobeta-adenosyltransferase (EC 2.5.1.17), encoded by PBPR_RS05980.
- ATP + H+ + Cobinamide <-> Triphosphate + Adenosyl cobinamide in the cytosol. ATP:cobinamide Cobeta-adenosyltransferase (EC 2.5.1.17), encoded by PBPR_RS05980.
- ATP + Adenosyl cobinamide <-> ADP + H+ + Adenosyl cobinamide phosphate in the cytosol. Adenosyl cobinamide kinase (EC 2.7.1.156), encoded by PBPR_RS23440.
- ATP + (R)-1-Aminopropan-2-yl phosphate + Adenosylcobyric acid <-> ADP + Phosphate + H+ + Adenosyl cobinamide phosphate in the cytosol. adenosylcobyric acid:(R)-1-aminopropan-2-yl phosphate ligase (EC 6.3.1.10), encoded by PBPR_RS02740.
- GTP + Adenosyl cobinamide phosphate <-> PPi + H+ + Adenosylcobinamide-GDP in the cytosol. Adenosyl cobinamide phosphate guanyltransferase (EC 2.7.7.62), encoded by PBPR_RS23440.
- alpha-Ribazole + Adenosylcobinamide-GDP <-> H+ + GMP + Calomide in the cytosol. Adenosylcobalamin 5'-phosphate synthase (EC 2.7.8.26), encoded by PBPR_RS05985.
- GTP + Adenosyl cobinamide <-> GDP + H+ + Adenosyl cobinamide phosphate in the cytosol. rxn04413 (EC 2.7.1.156), encoded by PBPR_RS23440.
- ATP + 1-Aminopropan-2-ol + Adenosylcobyric acid <-> ADP + Phosphate + H+ + Adenosyl cobinamide in the cytosol. adenosylcobyric acid:(R)-1-aminopropan-2-ol ligase (ADP-forming) (EC 6.3.1.10), encoded by PBPR_RS02740.
- 4 H2O + 4 ATP + 4 L-Glutamine + Adenosyl cobyrinate diamide <-> 4 ADP + 4 Phosphate + 4 L-Glutamate + 4 H+ + Adenosylcobyric acid in the cytosol. adenosylcobyric acid synthase (glutamine-hydrolysing) (EC 6.3.5.10), encoded by PBPR_RS23420.
- ATP + L-Glutamate + tRNA-Glu -> PPi + AMP + H+ + L-Glutamyl-tRNA-Glu in the cytosol. L-Glutamate:tRNA(Glu) ligase (AMP-forming) (EC 6.1.1.17, 6.1.1.24), encoded by PBPR_RS04430.
- NADPH + H+ + L-Glutamyl-tRNA-Glu <-> NADP + L-Glutamate1-semialdehyde + tRNA-Glu in the cytosol. L-glutamate-semialdehyde: NADP+ oxidoreductase(L-glutamyl-tRNA(Glu)-forming) (EC 1.2.1.70), encoded by PBPR_RS14480.
- 5-Aminolevulinate <-> L-Glutamate1-semialdehyde in the cytosol. (S)-4-Amino-5-oxopentanoate 4,5-aminomutase (EC 5.4.3.8), encoded by PBPR_RS02700.
- 2 5-Aminolevulinate -> 2 H2O + H+ + Porphobilinogen in the cytosol. 5-aminolevulinate hydro-lyase (adding 5-aminolevulinate and cyclizing; porphobilinogen-forming) (EC 4.2.1.24), encoded by PBPR_RS00630.
- H2O + 4 Porphobilinogen -> 4 NH3 + Hydroxymethylbilane in the cytosol. porphobilinogen:(4-[2-carboxyethyl]-3-[carboxymethyl]pyrrol-2-yl)methyltransferase (hydrolysing) (EC 2.5.1.61, 4.3.1.8), no gene assigned.
- Hydroxymethylbilane <-> H2O + UroporphyrinogenIII in the cytosol. Hydroxymethylbilane hydro-lyase(cyclizing) (EC 4.2.1.75), encoded by PBPR_RS17895.
- 4 H+ + UroporphyrinogenIII <-> 4 CO2 + CoproporphyrinogenIII in the cytosol. Uroporphyrinogen-III carboxy-lyase (EC 4.1.1.37), encoded by PBPR_RS17390.
- 2 S-Adenosyl-L-methionine + CoproporphyrinogenIII <-> 2 CO2 + 2 L-Methionine + ProtoporphyrinogenIX + 2 5'-Deoxyadenosine in the cytosol. coproporphyrinogen-III:S-adenosyl-L-methionine oxidoreductase(decarboxylating) (EC 1.3.98.3, 1.3.99.22), encoded by PBPR_RS17740.
- O2 + 2 H+ + CoproporphyrinogenIII <-> 2 H2O + 2 CO2 + ProtoporphyrinogenIX in the cytosol. Coproporphyrinogen:oxygen oxidoreductase(decarboxylating) (EC 1.3.3.3), encoded by PBPR_RS18110.
- Nicotinate ribonucleotide + Dimethylbenzimidazole <-> H+ + Niacin + alpha-Ribazole 5'-phosphate in the cytosol. Nicotinate-nucleotide:dimethylbenzimidazole phospho-D-ribosyltransferase (EC 2.4.2.21), encoded by PBPR_RS05990.
- H2O + alpha-Ribazole 5'-phosphate -> Phosphate + alpha-Ribazole in the cytosol. alpha-ribazole 5-phosphate phosphatase (EC 3.1.3.73), encoded by PBPR_RS23435.
- 2 H+ + Siroheme <-> Sirohydrochlorin + Fe2+ in the cytosol. S-Adenosyl-L-methionine:uroporphyrin-III C-methyltransferase (EC 4.99.1.4), encoded by PBPR_RS22775 and PBPR_RS16820.
- Protoporphyrin + Fe2+ <-> Heme + 2 H+ in the cytosol. protoheme ferro-lyase (protoporphyrin-forming) (EC 4.99.1.1), encoded by PBPR_RS05205.
- H2O + Heme + Farnesyldiphosphate <-> PPi + H+ + hemeO in the cytosol. protoheme IX farnesyltransferase (EC 2.5.1.-), encoded by PBPR_RS00895.
- NAD + Precorrin 2 -> NADH + 2 H+ + Sirohydrochlorin in the cytosol. S-Adenosyl-L-methionine:uroporphyrin-III C-methyltransferase (EC 1.3.1.76), no gene assigned.

Genes: PBPR_RS17390, PBPR_RS02740, PBPR_RS17895, PBPR_RS05980, PBPR_RS04430, PBPR_RS00630, PBPR_RS23440, PBPR_RS02700, PBPR_RS23420, PBPR_RS17740, PBPR_RS00895, PBPR_RS23435, PBPR_RS18110, PBPR_RS05985, PBPR_RS05990, PBPR_RS22775, PBPR_RS16820, PBPR_RS14480, PBPR_RS05205

Subsystem: Porphyrin and chlorophyll metabolism